EMBL GEMs Gemella sanguinis ATCC 700632: Transport
Organism: Gemella sanguinis ATCC 700632
54 reactions and 42 genes.
The model file names no subsystems; reactions are grouped by the subsystem or pathway that their identifiers have in BiGG, VMH, KEGG or MetaCyc, so a group may be only a fragment of its pathway.

reaction | equation | compartment | EC | gene rule | PMID
2 Phosphoglycolate transport inout via proton symport | H+ [extracellular space] + 2-Phosphoglycolate [extracellular space] ⇌ 2-Phosphoglycolate [cytosol] + H+ [cytosol] | several | - | - | -
3  AMP transport inout via proton symport | 3'-AMP [extracellular space] + H+ [extracellular space] ⇌ H+ [cytosol] + 3'-AMP [cytosol] | several | - | - | -
Calcium efflux  via ABC system | ATP [cytosol] + Calcium [cytosol] + H2O [cytosol] → ADP [cytosol] + H+ [cytosol] + Phosphate [cytosol] + Calcium [extracellular space] | several | 3.6.3, 3.6.3.8 | ACWOBU_RS06010 | -
Cadmium transport out via ABC system | ATP [cytosol] + Cadmium [cytosol] + H2O [cytosol] → ADP [cytosol] + H+ [cytosol] + Phosphate [cytosol] + Cadmium [extracellular space] | several | 3.6.3.46 | WP_031551457.1 or ACWOBU_RS00060 | -
Cadminum transport out via antiport | Cadmium [cytosol] + H+ [extracellular space] + Potassium [extracellular space] → H+ [cytosol] + Potassium [cytosol] + Cadmium [extracellular space] | several | - | ACWOBU_RS02585 | -
D-alanine transport via proton symport | D-Alanine [extracellular space] + H+ [extracellular space] ⇌ D-Alanine [cytosol] + H+ [cytosol] | several | - | ACWOBU_RS02335 | -
Dodecanoate transport via proton symport | Dodecanoate (n-C12:0) [periplasm] + H+ [periplasm] → Dodecanoate (n-C12:0) [cytosol] + H+ [cytosol] | several | - | - | -
Iron (II) transport via ABC system | ATP [cytosol] + H2O [cytosol] + Fe2+ [extracellular space] → ADP [cytosol] + Fe2+ [cytosol] + H+ [cytosol] + Phosphate [cytosol] | several | - | obgE | -
Ferric iron uptake, plasma membrane | Fe3+ [extracellular space] → Fe3+ [cytosol] | several | - | efeO and efeB and ACWOBU_RS02095 | -
Folate transport via proton simport | H+ [extracellular space] + Folate [extracellular space] ⇌ H+ [cytosol] + Folate [cytosol] | several | - | - | -
Formate transport in via proton symport | Formate [extracellular space] + H+ [extracellular space] → Formate [cytosol] + H+ [cytosol] | several | - | ACWOBU_RS02905 | -
D-fructose transport via PEP:Pyr PTS | Phosphoenolpyruvate [cytosol] + D-Fructose [extracellular space] → D-Fructose 1-phosphate [cytosol] + Pyruvate [cytosol] | several | - | ACWOBU_RS07205 or (ACWOBU_RS07970 and ptsP and ACWOBU_RS07205) | -
Galactitol transport via PEP:Pyr PTS | Phosphoenolpyruvate [cytosol] + Galactitol [extracellular space] → Galactitol 1-phosphate [cytosol] + Pyruvate [cytosol] | several | - | - | -
D gluconate transport via proton symport | H+ [extracellular space] + D Gluconate [extracellular space] → H+ [cytosol] + D Gluconate [cytosol] | several | - | ACWOBU_RS06180 | -
D-gluconate transport via proton symport, reversible | D-Gluconate [extracellular space] + H+ [extracellular space] ⇌ D-Gluconate [cytosol] + H+ [cytosol] | several | - | ACWOBU_RS06180 | -
L-glutamate transport via ABC system | ATP [cytosol] + H2O [cytosol] + L-Glutamate [extracellular space] → ADP [cytosol] + L-Glutamate [cytosol] + H+ [cytosol] + Phosphate [cytosol] | several | 3.6.3.21 | ACWOBU_RS03620 and ACWOBU_RS03615 | -
L glutamate transport via proton symport  reversible | L-Glutamate [extracellular space] + H+ [extracellular space] ⇌ L-Glutamate [cytosol] + H+ [cytosol] | several | - | gltS | -
Na+/glutamate symport | L-Glutamate [extracellular space] + Sodium [extracellular space] → L-Glutamate [cytosol] + Sodium [cytosol] | several | - | gltS | -
Glycerol 3 phosphate transport in via proton symport | Glycerol 3-phosphate [extracellular space] + H+ [extracellular space] → Glycerol 3-phosphate [cytosol] + H+ [cytosol] | several | - | pgtP | -
Glycerol-3-phosphate : phosphate antiporter | Phosphate [cytosol] + Glycerol 3-phosphate [extracellular space] → Glycerol 3-phosphate [cytosol] + Phosphate [extracellular space] | several | - | pgtP | -
Hexadecanoate transport via proton symport | H+ [periplasm] + Hexadecanoate (n-C16:0) [periplasm] → H+ [cytosol] + Hexadecanoate (n-C16:0) [cytosol] | several | - | - | -
L-histidine transport via ABC system | ATP [cytosol] + H2O [cytosol] + L-Histidine [extracellular space] → ADP [cytosol] + H+ [cytosol] + L-Histidine [cytosol] + Phosphate [cytosol] | several | 3.6.3.21 | - | -
L isoleucine reversible transport via proton symport | H+ [extracellular space] + L-Isoleucine [extracellular space] ⇌ H+ [cytosol] + L-Isoleucine [cytosol] | several | - | brnQ or brnQ | -
L leucine reversible transport via proton symport | H+ [extracellular space] + L-Leucine [extracellular space] ⇌ H+ [cytosol] + L-Leucine [cytosol] | several | - | brnQ or brnQ | -
MALTHPabc | ATP [cytosol] + H2O [cytosol] + Maltoheptaose [extracellular space] → ADP [cytosol] + H+ [cytosol] + Maltoheptaose [cytosol] + Phosphate [cytosol] | several | - | - | -
L-methionine transport via ABC system | ATP [cytosol] + H2O [cytosol] + L-Methionine [extracellular space] → ADP [cytosol] + H+ [cytosol] + L-Methionine [cytosol] + Phosphate [cytosol] | several | - | (ACWOBU_RS04600 and ACWOBU_RS01735 and ACWOBU_RS04595) or (ACWOBU_RS04755 and ACWOBU_RS02225 and ACWOBU_RS04595) | -
L methionine S oxide transport via ABC system | ATP [cytosol] + H2O [cytosol] + L Methionine S oxide [extracellular space] → ADP [cytosol] + H+ [cytosol] + Phosphate [cytosol] + L Methionine S oxide [cytosol] | several | - | ACWOBU_RS04755 and ACWOBU_RS02225 and ACWOBU_RS04595 | -
L methionine R oxide transport via ABC system | ATP [cytosol] + H2O [cytosol] + L methionine R oxide [extracellular space] → ADP [cytosol] + H+ [cytosol] + Phosphate [cytosol] + L methionine R oxide [cytosol] | several | - | ACWOBU_RS04755 and ACWOBU_RS02225 and ACWOBU_RS04595 | -
Magnesium transport in/out via permease (no H+) | Magnesium [extracellular space] → Magnesium [cytosol] | several | - | corA | -
Mannitol transport via PEP:Pyr PTS | Phosphoenolpyruvate [cytosol] + D-Mannitol [extracellular space] → D-Mannitol 1-phosphate [cytosol] + Pyruvate [cytosol] | several | - | ACWOBU_RS07970 and ACWOBU_RS01615 and ptsP | -
Manganese transport in via proton symport | H+ [extracellular space] + Mn2+ [extracellular space] → H+ [cytosol] + Mn2+ [cytosol] | several | - | ACWOBU_RS06840 | -
Sodium proton antiporter (H:NA is 2) | Sodium [cytosol] + 2 H+ [extracellular space] → 2 H+ [cytosol] + Sodium [extracellular space] | several | - | ACWOBU_RS01980 | -
Octadecanoate transport via proton symport | H+ [periplasm] + Octadecanoate (n-C18:0) [periplasm] → H+ [cytosol] + Octadecanoate (n-C18:0) [cytosol] | several | - | - | -
Octadecenoate transport via proton symport | H+ [periplasm] + Octadecenoate (n-C18:1) [periplasm] → H+ [cytosol] + Octadecenoate (n-C18:1) [cytosol] | several | - | - | -
Pdima translocase | Phthiocerol dimycocerosate A (Mtb) [cytosol] → Phthiocerol dimycocerosate A (Mtb) [extracellular space] | several | - | - | -
L phenylalanine reversible transport via proton symport | H+ [extracellular space] + L-Phenylalanine [extracellular space] ⇌ H+ [cytosol] + L-Phenylalanine [cytosol] | several | - | - | -
Phosphate transport in/out via three Na+ symporter | 3 Sodium [extracellular space] + Phosphate [extracellular space] → 3 Sodium [cytosol] + Phosphate [cytosol] | several | - | ACWOBU_RS04665 | -
Raffinose transport in via proton symport | H+ [extracellular space] + Raffinose [extracellular space] → H+ [cytosol] + Raffinose [cytosol] | several | - | - | -
Riboflavin transport in via proton symport | H+ [extracellular space] + Riboflavin [extracellular space] → H+ [cytosol] + Riboflavin [cytosol] | several | - | ACWOBU_RS07265 | -
Sulfate transport in via proton symport | H+ [extracellular space] + Sulfate [extracellular space] → H+ [cytosol] + Sulfate [cytosol] | several | - | ACWOBU_RS01105 | -
Spermidine transport via ABC system | ATP [cytosol] + H2O [cytosol] + Spermidine [extracellular space] → ADP [cytosol] + H+ [cytosol] + Phosphate [cytosol] + Spermidine [cytosol] | several | 3.6.3.31 | ACWOBU_RS04140 and ACWOBU_RS04145 and ACWOBU_RS04150 and ACWOBU_RS04155 | -
Sulfur diffusion | Sulfur [extracellular space] ⇌ Sulfur [cytosol] | several | - | none (spontaneous) | -
Sucrose transport via PEP:Pyr PTS | Phosphoenolpyruvate [cytosol] + Sucrose [extracellular space] → Pyruvate [cytosol] + Sucrose 6-phosphate [cytosol] | several | - | ACWOBU_RS01810 | -
Tetradecanoate transport via proton symport | H+ [periplasm] + Tetradecanoate (n-C14:0) [periplasm] → H+ [cytosol] + Tetradecanoate (n-C14:0) [cytosol] | several | - | - | -
L tyrosine reversible transport via proton symport | H+ [extracellular space] + L-Tyrosine [extracellular space] ⇌ H+ [cytosol] + L-Tyrosine [cytosol] | several | - | - | -
Uracil transport in via proton symport | H+ [extracellular space] + Uracil [extracellular space] → H+ [cytosol] + Uracil [cytosol] | several | - | ACWOBU_RS04525 | -
L valine reversible transport via proton symport | H+ [extracellular space] + L-Valine [extracellular space] ⇌ H+ [cytosol] + L-Valine [cytosol] | several | - | brnQ or brnQ | -
Xanthine transport in via proton symport | H+ [extracellular space] + Xanthine [extracellular space] → H+ [cytosol] + Xanthine [cytosol] | several | - | ACWOBU_RS00390 | -
Cobalt transport via ABC system | ATP [cytosol] + H2O [cytosol] + Co2+ [extracellular space] → ADP [cytosol] + Co2+ [cytosol] + H+ [cytosol] + Phosphate [cytosol] | several | - | ACWOBU_RS04570 and ACWOBU_RS04565 and ACWOBU_RS04560 | -
Cobalt (Co+2) transport via diffusion (extracellular to cytoplasm) | Co2+ [cytosol] ⇌ Co2+ [extracellular space] | several | - | - | -
Copper transport via ABC system | ATP [cytosol] + H2O [cytosol] + Cu2+ [extracellular space] → ADP [cytosol] + Cu2+ [cytosol] + H+ [cytosol] + Phosphate [cytosol] | several | 3.6.3.4 | - | -
Copper export via ATPase | ATP [cytosol] + Cu2+ [cytosol] + H2O [cytosol] → ADP [cytosol] + H+ [cytosol] + Phosphate [cytosol] + Cu2+ [extracellular space] | several | 3.6.3.4 | ACWOBU_RS05135 | -
Zinc transport out via antiport | Zinc [cytosol] + H+ [extracellular space] + Potassium [extracellular space] → H+ [cytosol] + Potassium [cytosol] + Zinc [extracellular space] | several | - | ACWOBU_RS02585 | -
Zinc transport via ABC system | ATP [cytosol] + H2O [cytosol] + Zinc [extracellular space] → ADP [cytosol] + H+ [cytosol] + Phosphate [cytosol] + Zinc [cytosol] | several | 3.6.3.5 | - | -